AGORA2 Streptococcus agalactiae MRI Z1 202: Beta-alanine metabolism
Organism: Streptococcus agalactiae MRI Z1 202
7 reactions and 11 genes.

- 4-Aminobutanal + H2O + NAD+ => 4-Aminobutanoate + 2 H+ + NADH in the cytosol. Aminobutyraldehyde Dehydrogenase (EC 1.2.1.-, 1.2.1.19, 1.2.1.3), encoded by WP_000323650.1 or (WP_000542452.1 or SAG0115_RS0103590).
- 4-Aminobutanal + H2O + NADP+ <=> 4-Aminobutanoate + 2 H+ + NADPH in the cytosol. 4-Aminobutyraldehyde:nad[c]+ oxidoreductase (EC 1.2.1.3), encoded by WP_000323650.1.
- beta-Alanyl-CoA <=> H+ + Ammonium + acryloyl-CoA(4-) in the cytosol. beta-Alanyl-CoA cmmonia-lyase, encoded by WP_000164573.1 or SAG0115_RS0106025.
- Anserine + H2O <=> 3-Methylhistidine + beta-alanine in the cytosol. beta-Alanyl-N(pai)-methyl-L-histidine hydrolase, encoded by SAG0115_RS0101965.
- beta-Alanopine + H2O + NAD+ <=> beta-alanine + H+ + NADH + Pyruvate in the cytosol. N-(D-1-carboxyethyl)-beta-alanine:NAD+ oxidoreductase(beta-alanine-forming), encoded by QOR44_RS06445 [WP_000166043.1] or SAG0115_RS0100080 or WP_000358407.1.
- H2O + N-Acetyl-beta-alanine <=> Acetate + beta-alanine in the cytosol. N-Acetyl-beta-alanine amidohydrolase, encoded by nagA [WP_000170470.1] or SAG0115_RS0107705.
- beta-Aminopropion aldehyde + H2O + NAD+ => beta-alanine + 2 H+ + NADH in the cytosol. Beta-Aminopropion Aldehyde:NAD+ Oxidoreductase, encoded by WP_000323650.1.

Genes: WP_000323650.1, WP_000542452.1, SAG0115_RS0103590, WP_000164573.1, SAG0115_RS0106025, SAG0115_RS0101965, QOR44_RS06445, SAG0115_RS0100080, WP_000358407.1, nagA, SAG0115_RS0107705